GCA_029023785.1 (dienerlab/2026_strain_course): methylerythritol phosphate pathway II
Organism: an organism or community that the file does not name
5 reactions and 4 genes.

1. Isopentenyl-diphosphate delta3-delta2-isomerase, EC 5.3.3.2
   Isopentenyldiphosphate ⇌ DMAPP  (cytosol)
   Genes: CP118955_1_219

2. ATP:4-(Cytidine 5'-diphospho)-2-C-methyl-D-erythritol 2-phosphotransferase, EC 2.7.1.148
   ATP + 4--cytidine5-diphospho-2-C-methyl-D-erythritol → H+ + ADP + 2-phospho-4--cytidine5-diphospho-2-C-methyl-D-erythritol  (cytosol)
   Genes: CP118955_1_2259

3. 1-Deoxy-D-xylulose-5-phosphate pyruvate-lyase (carboxylating), EC 2.2.1.7
   H+ + Pyruvate + Glyceraldehyde3-phosphate → CO2 + 1-deoxy-D-xylulose5-phosphate  (cytosol)
   Genes: CP118955_1_1200

4. dTDP-4-amino-4,6-dideoxy-D-glucose acetyltransferase, EC 2.3.1.39
   Acetyl-CoA + dTDP-4-amino-4,6-dideoxy-D-galactose → H+ + CoA + dTDP-4-acetamido-4,6-dideoxy-D-galactose  (cytosol)
   Genes: CP118955_1_1676

5. Isopentenyl phosphate isomerase, EC 5.3.3.2
   Isopentenyl phosphate ⇌ DMAP  (cytosol)
   Genes: CP118955_1_219